One subsystem of iGint (maureencarey/paradigm), a genome-scale metabolic model of an organism or community that the file does not name: 5 reactions.
The model file names no subsystems; reactions are grouped by the subsystem or pathway that their identifiers have in BiGG, VMH, KEGG or MetaCyc, so a group may be only a fragment of its pathway.

reaction | equation | compartment | EC | gene rule | PMID
Ferrichrome transport via ABC system (periplasm) | ATP [cytoplasm] + Ferrichrome [extracellular] + H2O [cytoplasm] -> ADP [cytoplasm] + Ferrichrome [cytoplasm] + H+ [cytoplasm] + Phosphate [cytoplasm] | several | 3.6.3.34 | - | -
Ferroxamine transport via ABC system (periplasm) | ATP [cytoplasm] + Generic ferrioxamine-Fe-III [extracellular] + H2O [cytoplasm] -> ADP [cytoplasm] + Generic ferrioxamine-Fe-III [cytoplasm] + H+ [cytoplasm] + Phosphate [cytoplasm] | several | - | - | -
Iron transport from ferric-dicitrate via ABC system (periplasm) | ATP [cytoplasm] + Fe(III)dicitrate [extracellular] + H2O [cytoplasm] -> ADP [cytoplasm] + 2 Citrate [cytoplasm] + Iron (Fe3+) [cytoplasm] + H+ [cytoplasm] + Phosphate [cytoplasm] | several | - | - | -
Tungstate transport via ABC system (periplasm) | ATP [cytoplasm] + H2O [cytoplasm] + Tungstate [extracellular] -> ADP [cytoplasm] + H+ [cytoplasm] + Phosphate [cytoplasm] + Tungstate [cytoplasm] | several | 3.6.3.55 | - | -
Ferric-dicitrate transport via ABC system (periplasm) | ATP [cytoplasm] + Fe(III)hydroxamate [extracellular] + H2O [cytoplasm] -> ADP [cytoplasm] + Fe(III)hydroxamate [cytoplasm] + H+ [cytoplasm] + Phosphate [cytoplasm] | several | - | - | -

Subsystem: Inorganic Ion Transport and Metabolism